Galactose metabolism in an organism or community that the file does not name
Subsystem of MethanosarcinaMazei.mdl (vicru93/Community-scale-metabolic-modelling-in-AD), a genome-scale metabolic model of an organism or community that the file does not name. It holds 3 reactions and 6 genes.
The model file names no subsystems; reactions are grouped by the subsystem or pathway that their identifiers have in BiGG, VMH, KEGG or MetaCyc, so a group may be only a fragment of its pathway.

1. UDPglucose 4-epimerase (rxn00214_c0), EC 5.1.3.2
   UDP-glucose ⇌ UDP-galactose  (cytosol)
   Genes: Methanosarcina_Mazei_REF.CDS.139_mRNA and Methanosarcina_Mazei_REF.CDS.198_mRNA and Methanosarcina_Mazei_REF.CDS.139 and Methanosarcina_Mazei_REF.CDS.198

2. UDPglucose:alpha-D-galactose-1-phosphate uridylyltransferase (rxn00701_c0), EC 2.7.7.12
   UDP-glucose + D-Galactose 1-phosphate ⇌ UDP-galactose + Glucose-1-phosphate  (cytosol)
   Genes: Methanosarcina_Mazei_REF.CDS.896_mRNA and Methanosarcina_Mazei_REF.CDS.896

3. UTP:alpha-D-galactose-1-phosphate uridylyltransferase (rxn00355_c0), EC 2.7.7.10
   UTP + D-Galactose 1-phosphate → PPi + UDP-galactose  (cytosol)
   Genes: Methanosarcina_Mazei_REF.CDS.896_mRNA and Methanosarcina_Mazei_REF.CDS.896